One subsystem of AGORA2 Alistipes onderdonkii DSM 19147, a genome-scale metabolic model of Alistipes onderdonkii DSM 19147, version 2.01: 3 reactions and 4 genes.

1. Alanyl Aminopeptidase (Cys-Gly), EC 3.4.11.1, 3.4.11.2, 3.4.11.23, 3.4.13.-, 3.4.13.18
   L-cysteinylglycine + H2O → L-cysteine + Glycine  (cytosol)
   Genes: g.29550.CDS.1435 or (g.29550.CDS.2536 or g.29550.CDS.2361)

2. glutathione disulfide reductase, EC 1.8.1.7
   2 Reduced glutathione + NADP+ ⇌ Oxidized glutathione + H+ + NADPH  (cytosol)

3. 5-Oxoproline Amidohydrolase (ATP-Hydrolysing) (Ir), EC 3.5.2.9
   5-oxoprolinate + ATP + 2 H2O → ADP + L-glutamate + H+ + phosphate  (cytosol)
   Genes: g.29550.CDS.1156

Genes: g.29550.CDS.1435, g.29550.CDS.2536, g.29550.CDS.2361, g.29550.CDS.1156

Subsystem: Glutathione metabolism